# Biosynthesis of various plant secondary metabolites - Methanosarcina mazei Tuc01
KEGG pathway mmaz00999
Organism: Methanosarcina mazei Tuc01 (Prokaryotes > Archaea > Methanobacteriota > Methanosarcina)
The steps and any description are KEGG's general ones. This genome's genes are matched to them by orthology.
Only part of this genome's gene assignments is listed here.
Class: Metabolism > Biosynthesis of other secondary metabolites

## Reactions
* L-Methionine => S-Adenosyl-L-methionine. Orthophosphate + Diphosphate + S-Adenosyl-L-methionine <=> ATP + L-Methionine + H2O (R00177, EC 2.5.1.6). Catalysed by S-adenosylmethionine synthetase: MmTuc01_1557, MmTuc01_2145.
* 3-Dehydroshikimate => 3,5-Dehydroshikimate. 3-Dehydroshikimate + NADP+ <=> 3,5-Dehydroshikimate + NADPH + H+ (R12885, EC 1.1.1.25). Catalysed by shikimate dehydrogenase: MmTuc01_1320.
